A KEGG organism pathway
Organism: Salipiger sp. CCB-MM3 (Prokaryotes > Bacteria > Alphaproteobacteria > Salipiger) (part 3 of 3)
The steps and any description are KEGG's general ones. This genome's genes are matched to them by orthology.

Further reactions
* Phosphatidyl-N-methylethanolamine <=> Phosphatidyl-N-dimethylethanolamine. S-Adenosyl-L-methionine + Phosphatidyl-N-methylethanolamine <=> S-Adenosyl-L-homocysteine + Phosphatidyl-N-dimethylethanolamine (R03424, EC 2.1.1.71). Catalysed by phosphatidylethanolamine/phosphatidyl-N-methylethanolamine N-methyltransferase: AYJ57_15375.
* Phosphatidyl-N-dimethylethanolamine <=> Phosphatidylcholine. S-Adenosyl-L-methionine + Phosphatidyl-N-dimethylethanolamine <=> S-Adenosyl-L-homocysteine + Phosphatidylcholine (R01320, EC 2.1.1.71). Catalysed by phosphatidylethanolamine/phosphatidyl-N-methylethanolamine N-methyltransferase: AYJ57_15375.
* ADP <=> ATP. ATP + NDP <=> ADP + Nucleoside triphosphate (R00331, EC 2.7.4.6). Catalysed by nucleoside-diphosphate kinase: ndk (AYJ57_13525).
* L-Glutamate 5-semialdehyde <=> L-Glutamyl 5-phosphate. L-Glutamate 5-semialdehyde + Orthophosphate + NADP+ <=> L-Glutamyl 5-phosphate + NADPH + H+ (R03313, EC 1.2.1.41). Catalysed by glutamate-5-semialdehyde dehydrogenase: proA (AYJ57_02520).
* N-Acetyl-L-glutamate 5-semialdehyde <=> N-Acetyl-L-glutamate 5-phosphate. N-Acetyl-L-glutamate 5-semialdehyde + Orthophosphate + NADP+ <=> N-Acetyl-L-glutamate 5-phosphate + NADPH + H+ (R03443, EC 1.2.1.38). Catalysed by N-acetyl-gamma-glutamyl-phosphate reductase: AYJ57_08400, AYJ57_10725.
* L-Ornithine <=> Putrescine. L-Ornithine <=> Putrescine + CO2 (R00670, EC 4.1.1.17). Catalysed by ornithine decarboxylase: AYJ57_10300.
* N-Methylputrescine <=> 1-Methylpyrrolinium. N-Methylputrescine + Oxygen + H+ <=> 1-Methylpyrrolinium + Hydrogen peroxide + Ammonia (R04027, EC 1.4.3.21). Catalysed by primary-amine oxidase: AYJ57_20290.
* L-Ornithine <=> L-Proline. L-Ornithine <=> L-Proline + Ammonia (R00671, EC 4.3.1.12). Catalysed by ornithine cyclodeaminase: AYJ57_16315.
* sn-Glycerol 3-phosphate <=> Glycerone phosphate. sn-Glycerol 3-phosphate + NAD+ <=> Glycerone phosphate + NADH + H+ (R00842, EC 1.1.1.94). Catalysed by glycerol-3-phosphate dehydrogenase (NAD(P)+): AYJ57_01110, AYJ57_07355.
* sn-Glycerol 3-phosphate <=> Glycerone phosphate. sn-Glycerol 3-phosphate + NADP+ <=> Glycerone phosphate + NADPH + H+ (R00844, EC 1.1.1.94). Catalysed by glycerol-3-phosphate dehydrogenase (NAD(P)+): AYJ57_01110, AYJ57_07355.
* sn-Glycerol 3-phosphate <=> Glycerone phosphate. sn-Glycerol 3-phosphate + FAD <=> Glycerone phosphate + FADH2 (R00848, EC 1.1.5.3). Catalysed by glycerol-3-phosphate dehydrogenase: AYJ57_10945, AYJ57_19680.
* sn-Glycerol 3-phosphate <=> 1-Acyl-sn-glycerol 3-phosphate. Acyl phosphate + sn-Glycerol 3-phosphate <=> 1-Acyl-sn-glycerol 3-phosphate + Orthophosphate (R12241, EC 2.3.1.275). Catalysed by acyl phosphate:glycerol-3-phosphate acyltransferase: AYJ57_09075.
* D-Ribulose 5-phosphate <=> D-Xylulose 5-phosphate (R01529, EC 5.1.3.1). Catalysed by ribulose-phosphate 3-epimerase: AYJ57_04400, AYJ57_18260.
* 2-Polyprenyl-6-methoxyphenol <=> 2-Polyprenyl-6-methoxy-1,4-benzoquinone. 2-Polyprenyl-6-methoxyphenol + Oxygen <=> 2-Polyprenyl-6-methoxy-1,4-benzoquinone + H2O (R08773, EC 1.14.13.-). Catalysed by 2-octaprenyl-6-methoxyphenol hydroxylase: AYJ57_08680, AYJ57_16595.
* 2-Polyprenyl-6-methoxy-1,4-benzoquinone <=> 2-Polyprenyl-3-methyl-6-methoxy-1,4-benzoquinone. 2-Polyprenyl-6-methoxy-1,4-benzoquinone + S-Adenosyl-L-methionine <=> 2-Polyprenyl-3-methyl-6-methoxy-1,4-benzoquinone + S-Adenosyl-L-homocysteine (R08774). Catalysed by demethylmenaquinone methyltransferase / 2-methoxy-6-polyprenyl-1,4-benzoquinol methylase: ubiE.
* D-Fructose 6-phosphate <=> D-Fructose 1,6-bisphosphate. ATP + D-Fructose 6-phosphate <=> ADP + D-Fructose 1,6-bisphosphate (R00756, EC 2.7.1.11). Catalysed by 6-phosphofructokinase 2: AYJ57_08230.
* D-Fructose 1,6-bisphosphate <=> Glycerone phosphate + D-Glyceraldehyde 3-phosphate (R01068, EC 4.1.2.13). Catalysed by fructose-bisphosphate aldolase, class I: AYJ57_01775; fructose-bisphosphate aldolase, class II: AYJ57_18280.
* D-Glyceraldehyde 3-phosphate <=> Glycerone phosphate (R01015, EC 5.3.1.1). Catalysed by triosephosphate isomerase (TIM): AYJ57_02575.
* D-Glyceraldehyde 3-phosphate <=> 3-Phospho-D-glyceroyl phosphate. D-Glyceraldehyde 3-phosphate + Orthophosphate + NAD+ <=> 3-Phospho-D-glyceroyl phosphate + NADH + H+ (R01061, EC 1.2.1.12). Catalysed by glyceraldehyde 3-phosphate dehydrogenase (phosphorylating): gapA (AYJ57_00610), gapA (AYJ57_01435), gapA (AYJ57_18285), AYJ57_22775.
* D-Glyceraldehyde 3-phosphate + D-Fructose 6-phosphate <=> D-Erythrose 4-phosphate + D-Xylulose 5-phosphate. D-Fructose 6-phosphate + D-Glyceraldehyde 3-phosphate <=> D-Erythrose 4-phosphate + D-Xylulose 5-phosphate (R01067, EC 2.2.1.1). Catalysed by transketolase: AYJ57_00625, AYJ57_18290.
* D-Glyceraldehyde 3-phosphate + Sedoheptulose 7-phosphate <=> D-Xylulose 5-phosphate + D-Ribose 5-phosphate. Sedoheptulose 7-phosphate + D-Glyceraldehyde 3-phosphate <=> D-Ribose 5-phosphate + D-Xylulose 5-phosphate (R01641, EC 2.2.1.1). Catalysed by transketolase: AYJ57_00625, AYJ57_18290.
* D-Ribose 5-phosphate <=> 5-Phospho-alpha-D-ribose 1-diphosphate. ATP + D-Ribose 5-phosphate <=> AMP + 5-Phospho-alpha-D-ribose 1-diphosphate (R01049, EC 2.7.6.1). Catalysed by ribose-phosphate pyrophosphokinase: AYJ57_09065.
* D-Ribose 5-phosphate <=> D-Ribulose 5-phosphate (R01056, EC 5.3.1.6). Catalysed by ribose 5-phosphate isomerase A: AYJ57_03430.
* D-Glyceraldehyde 3-phosphate + Sedoheptulose 7-phosphate <=> D-Erythrose 4-phosphate + D-Fructose 6-phosphate. Sedoheptulose 7-phosphate + D-Glyceraldehyde 3-phosphate <=> D-Erythrose 4-phosphate + D-Fructose 6-phosphate (R08575, EC 2.2.1.2). Catalysed by transaldolase: AYJ57_10285.
* D-Fructose 6-phosphate <=> D-Fructose 1,6-bisphosphate. D-Fructose 1,6-bisphosphate + H2O <=> D-Fructose 6-phosphate + Orthophosphate (R00762, EC 3.1.3.11). Catalysed by fructose-1,6-bisphosphatase I: AYJ57_18300, AYJ57_23800; fructose-1,6-bisphosphatase II / sedoheptulose-1,7-bisphosphatase: glpX (AYJ57_03600).
* L-2-Aminoadipate <=> 2-Oxoadipate. L-2-Aminoadipate + 2-Oxoglutarate <=> 2-Oxoadipate + L-Glutamate (R01939, EC 2.6.1.39). Catalysed by 2-aminoadipate transaminase: AYJ57_19130.
* 2-Oxoadipate <=> Glutaryl-CoA. 2-Oxoadipate + CoA + NAD+ <=> Glutaryl-CoA + CO2 + NADH + H+ (R01933, EC 1.2.1.-). Catalysed by dihydrolipoyl dehydrogenase: AYJ57_03000, AYJ57_04615, AYJ57_22990; 2-oxoglutarate dehydrogenase E2 component (dihydrolipoamide succinyltransferase): AYJ57_04600.
* Glutaryl-CoA <=> Crotonoyl-CoA. Glutaryl-CoA + Electron-transferring flavoprotein <=> Crotonoyl-CoA + Reduced electron-transferring flavoprotein + CO2 (R02488, EC 1.3.8.6). Catalysed by glutaryl-CoA dehydrogenase: AYJ57_10430.
* N6-(L-1,3-Dicarboxypropyl)-L-lysine <=> L-Lysine. N6-(L-1,3-Dicarboxypropyl)-L-lysine + NAD+ + H2O <=> L-Lysine + 2-Oxoglutarate + NADH + H+ (R00715, EC 1.5.1.7). Catalysed by saccharopine dehydrogenase (NAD+, L-lysine forming): AYJ57_17005.
* Indole <=> L-Tryptophan. L-Serine + Indole <=> L-Tryptophan + H2O (R00674, EC 4.2.1.20). Catalysed by tryptophan synthase alpha chain: trpA; tryptophan synthase beta chain: AYJ57_14570.
* Shikimate <=> 3-Dehydroshikimate. Shikimate + PQQ <=> 3-Dehydroshikimate + PQQH2 (R02415, EC 1.1.5.8). Catalysed by quinate dehydrogenase (quinone): AYJ57_19690.
* L-Arginine <=> Urea + L-Ornithine. L-Arginine + H2O <=> L-Ornithine + Urea (R00551, EC 3.5.3.1). Catalysed by arginase: AYJ57_16310, AYJ57_17585.
* L-Arginine <=> Agmatine. L-Arginine <=> Agmatine + CO2 (R00566, EC 4.1.1.19). Catalysed by arginine decarboxylase: AYJ57_12565.
* Agmatine <=> Putrescine. Agmatine + H2O <=> Putrescine + Urea (R01157, EC 3.5.3.11). Catalysed by agmatinase: AYJ57_03120, AYJ57_21725, AYJ57_21750.
* Propanoyl-CoA <=> (S)-Methylmalonyl-CoA. ATP + Propanoyl-CoA + HCO3- <=> ADP + Orthophosphate + (S)-Methylmalonyl-CoA (R01859, EC 6.4.1.3). Catalysed by propionyl-CoA carboxylase alpha subunit: AYJ57_16710; propionyl-CoA carboxylase beta subunit: AYJ57_16685.
* Prephenate <=> 3-(4-Hydroxyphenyl)pyruvate. Prephenate + NAD+ <=> 3-(4-Hydroxyphenyl)pyruvate + CO2 + NADH + H+ (R01728, EC 1.3.1.12). Catalysed by cyclohexadieny/prephenate dehydrogenase: AYJ57_08100.
* Isocitrate <=> Oxalosuccinate. Isocitrate + NADP+ <=> Oxalosuccinate + NADPH + H+ (R01899, EC 1.1.1.42). Catalysed by isocitrate dehydrogenase: AYJ57_00785, AYJ57_22700.
* Oxalosuccinate <=> 2-Oxoglutarate. Oxalosuccinate <=> 2-Oxoglutarate + CO2 (R00268, EC 1.1.1.42). Catalysed by isocitrate dehydrogenase: AYJ57_00785, AYJ57_22700.
* (S)-Malate <=> Fumarate. (S)-Malate <=> Fumarate + H2O (R01082, EC 4.2.1.2). Catalysed by fumarate hydratase, class II: AYJ57_01500.
* D-Glucose 1-phosphate <=> alpha-D-Glucose 6-phosphate (R00959, EC 5.4.2.2). Catalysed by phosphoglucomutase: AYJ57_00655.
* alpha-D-Glucose 6-phosphate <=> beta-D-Glucose 6-phosphate (R02739, EC 5.3.1.9). Catalysed by glucose-6-phosphate isomerase: AYJ57_00555.
* beta-D-Glucose 6-phosphate <=> D-Glucono-1,5-lactone 6-phosphate. beta-D-Glucose 6-phosphate + NADP+ <=> D-Glucono-1,5-lactone 6-phosphate + NADPH + H+ (R02736, EC 1.1.1.363, 1.1.1.49). Catalysed by glucose-6-phosphate 1-dehydrogenase: AYJ57_00545.
* D-Glucono-1,5-lactone 6-phosphate <=> 6-Phospho-D-gluconate. D-Glucono-1,5-lactone 6-phosphate + H2O <=> 6-Phospho-D-gluconate (R02035, EC 3.1.1.31). Catalysed by 6-phosphogluconolactonase: AYJ57_00550.
* 6-Phospho-D-gluconate <=> D-Ribulose 5-phosphate. 6-Phospho-D-gluconate + NADP+ <=> D-Ribulose 5-phosphate + CO2 + NADPH + H+ (R01528, EC 1.1.1.44). Catalysed by 6-phosphogluconate dehydrogenase: AYJ57_15455.
* 6-Phospho-D-gluconate <=> D-Ribulose 5-phosphate. 6-Phospho-D-gluconate + NAD+ <=> D-Ribulose 5-phosphate + CO2 + NADH + H+ (R10221, EC 1.1.1.343). Catalysed by 6-phosphogluconate dehydrogenase: AYJ57_15455.
* beta-D-Glucose 6-phosphate <=> D-Glucono-1,5-lactone 6-phosphate. beta-D-Glucose 6-phosphate + NAD+ <=> D-Glucono-1,5-lactone 6-phosphate + NADH + H+ (R10907, EC 1.1.1.363). Catalysed by glucose-6-phosphate 1-dehydrogenase: AYJ57_00545.
* alpha-D-Glucose 6-phosphate <=> beta-D-Fructose 6-phosphate (R02740, EC 5.3.1.9). Catalysed by glucose-6-phosphate isomerase: AYJ57_00555.
* alpha-D-Glucose 6-phosphate <=> D-Fructose 6-phosphate (R13199, EC 5.3.1.9). Catalysed by glucose-6-phosphate isomerase: AYJ57_00555.
* D-Glucose 1-phosphate <=> D-Glucose 6-phosphate (R08639, EC 5.4.2.2). Catalysed by phosphoglucomutase: AYJ57_00655.
* D-Glucose 6-phosphate <=> D-Glucose. ATP + D-Glucose <=> ADP + D-Glucose 6-phosphate (R00299, EC 2.7.1.2). Catalysed by glucokinase: AYJ57_00690.
* D-Glucose <=> D-Glucono-1,5-lactone. D-Glucose + Quinone <=> D-Glucono-1,5-lactone + Hydroquinone (R00305, EC 1.1.5.9). Catalysed by glucose dehydrogenase: AYJ57_19060, AYJ57_25060.
* D-Glucono-1,5-lactone <=> D-Gluconic acid. D-Glucono-1,5-lactone + H2O <=> D-Gluconic acid (R01519, EC 3.1.1.17). Catalysed by gluconolactonase: AYJ57_19965.
* D-Glucose <=> D-Glucono-1,5-lactone. D-Glucose + Ubiquinone <=> D-Glucono-1,5-lactone + Ubiquinol (R06620, EC 1.1.5.2). Catalysed by quinoprotein glucose dehydrogenase: AYJ57_22410.
* D-Glucose 6-phosphate <=> D-Fructose 6-phosphate (R00771, EC 5.3.1.9). Catalysed by glucose-6-phosphate isomerase: AYJ57_00555.
* 1D-myo-Inositol 3-phosphate <=> myo-Inositol. 1D-myo-Inositol 3-phosphate + H2O <=> myo-Inositol + Orthophosphate (R01187, EC 3.1.3.25). Catalysed by myo-inositol-1(or 4)-monophosphatase: AYJ57_04985, AYJ57_16510.
* myo-Inositol <=> 2,4,6/3,5-Pentahydroxycyclohexanone. myo-Inositol + NAD+ <=> 2,4,6/3,5-Pentahydroxycyclohexanone + NADH + H+ (R01183, EC 1.1.1.18). Catalysed by myo-inositol 2-dehydrogenase / D-chiro-inositol 1-dehydrogenase: AYJ57_20225, AYJ57_23310.
* Starch <=> D-Glucose 1-phosphate. Starch + Orthophosphate <=> Amylose + D-Glucose 1-phosphate (R02111, EC 2.4.1.1). Catalysed by glycogen phosphorylase: AYJ57_00685; 4-alpha-glucanotransferase: AYJ57_00660.
* L-Homoserine <=> O-Succinyl-L-homoserine. Succinyl-CoA + L-Homoserine <=> CoA + O-Succinyl-L-homoserine (R01777, EC 2.3.1.46). Catalysed by homoserine O-succinyltransferase/O-acetyltransferase: AYJ57_02060.
* Succinate <=> Succinyl-CoA. ATP + Succinate + CoA <=> ADP + Orthophosphate + Succinyl-CoA (R00405, EC 6.2.1.5). Catalysed by succinyl-CoA synthetase alpha subunit: AYJ57_04590; succinyl-CoA synthetase beta subunit: sucC (AYJ57_04585).
* Succinate <=> Fumarate. Quinone + Succinate <=> Hydroquinone + Fumarate (R02164, EC 1.3.5.1). Catalysed by succinate dehydrogenase flavoprotein subunit: AYJ57_04520; succinate dehydrogenase iron-sulfur subunit: AYJ57_04510; succinate dehydrogenase cytochrome b subunit: AYJ57_04530; succinate dehydrogenase membrane anchor subunit: AYJ57_04525.
* Succinate <=> Succinyl-CoA. Succinyl-CoA + Acetate <=> Acetyl-CoA + Succinate (R10343, EC 2.8.3.18). Catalysed by succinyl-CoA:acetate CoA-transferase: AYJ57_04935.
* L-Threonine <=> Glycine. L-Threonine <=> Glycine + Acetaldehyde (R00751, EC 4.1.2.48). Catalysed by threonine aldolase: AYJ57_06685.
* L-Threonine <=> 2-Oxobutanoate. L-Threonine <=> 2-Oxobutanoate + Ammonia (R00996, EC 4.3.1.19). Catalysed by threonine dehydratase: AYJ57_04825, AYJ57_07610, AYJ57_08755.
* beta-Citronellol <=> (R)-(+)-Citronellal. beta-Citronellol + NAD+ <=> (R)-(+)-Citronellal + NADH + H+ (R10125, EC 1.1.1.-). Catalysed by citronellol/citronellal dehydrogenase: AYJ57_11205.
* Penicillin <=> 6-Aminopenicillanate. Penicillin + H2O <=> Carboxylate + 6-Aminopenicillanate (R02170, EC 3.5.1.11). Catalysed by penicillin G amidase: AYJ57_01810.
* Fe-coproporphyrin III <=> Coproporphyrin III. Fe-coproporphyrin III + 2 H+ <=> Coproporphyrin III + Fe2+ (R11329, EC 4.99.1.9). Catalysed by protoporphyrin/coproporphyrin ferrochelatase: hemH.
* Aminofructose 6-phosphate <=> Iminoerythrose 4-phosphate. Aminofructose 6-phosphate + D-Ribose 5-phosphate <=> Iminoerythrose 4-phosphate + Sedoheptulose 7-phosphate (R06590, EC 2.2.1.1). Catalysed by transketolase: AYJ57_00625, AYJ57_18290.
* Cadaverine <=> 5-Aminopentanal. Cadaverine + H2O + Oxygen <=> 5-Aminopentanal + Ammonia + Hydrogen peroxide (R06740, EC 1.4.3.21). Catalysed by primary-amine oxidase: AYJ57_20290.
* AMP <=> ADP. ATP + AMP <=> 2 ADP (R00127, EC 2.7.4.3). Catalysed by adenylate kinase: AYJ57_09430, AYJ57_12900.
* IMP <=> 1-(5'-Phosphoribosyl)-5-formamido-4-imidazolecarboxamide. IMP + H2O <=> 1-(5'-Phosphoribosyl)-5-formamido-4-imidazolecarboxamide (R01127, EC 3.5.4.10). Catalysed by phosphoribosylaminoimidazolecarboxamide formyltransferase / IMP cyclohydrolase: purH (AYJ57_16555).
* IMP <=> Xanthosine 5'-phosphate. IMP + NAD+ + H2O <=> Xanthosine 5'-phosphate + NADH + H+ (R01130, EC 1.1.1.205). Catalysed by IMP dehydrogenase: AYJ57_13705.
* Xanthosine 5'-phosphate <=> Xanthine. Xanthosine 5'-phosphate + Diphosphate <=> Xanthine + 5-Phospho-alpha-D-ribose 1-diphosphate (R02142, EC 2.4.2.22, 2.4.2.8). Catalysed by hypoxanthine phosphoribosyltransferase: AYJ57_01885; xanthine phosphoribosyltransferase: AYJ57_01230.
* Xanthosine 5'-phosphate <=> Xanthosine. Xanthosine 5'-phosphate + H2O <=> Xanthosine + Orthophosphate (R02719, EC 3.1.3.5). Catalysed by 5'/3'-nucleotidase: AYJ57_11925; 5'-nucleotidase / UDP-sugar diphosphatase: AYJ57_10325.
* Xanthosine <=> Xanthine. Xanthosine + Orthophosphate <=> Xanthine + alpha-D-Ribose 1-phosphate (R02297, EC 2.4.2.1). Catalysed by purine-nucleoside phosphorylase: AYJ57_04490.
* L-Asparagine <=> L-Aspartate. L-Asparagine + H2O <=> L-Aspartate + Ammonia (R00485, EC 3.5.1.1). Catalysed by L-asparaginase: AYJ57_14065, AYJ57_19595; L-asparaginase / beta-aspartyl-peptidase: AYJ57_11150.
* Sulfate <=> Adenylyl sulfate. ATP + Sulfate <=> Diphosphate + Adenylyl sulfate (R00529, EC 2.7.7.4). Catalysed by sulfate adenylyltransferase subunit 2: AYJ57_25280; sulfate adenylyltransferase: AYJ57_09865.
* N-Acetylornithine <=> L-Ornithine. N-Acetylornithine + H2O <=> Acetate + L-Ornithine (R00669, EC 3.5.1.16). Catalysed by acetylornithine deacetylase: AYJ57_02850, AYJ57_04780, AYJ57_12110, AYJ57_15540, AYJ57_17630, AYJ57_24780.
* (S)-Lactate <=> Pyruvate. (S)-Lactate + NAD+ <=> Pyruvate + NADH + H+ (R00703, EC 1.1.1.27). Catalysed by L-lactate dehydrogenase: AYJ57_06470.
* Ethanol <=> Acetaldehyde. Ethanol + NAD+ <=> Acetaldehyde + NADH + H+ (R00754, EC 1.1.1.1). Catalysed by S-(hydroxymethyl)glutathione dehydrogenase / alcohol dehydrogenase: AYJ57_09460, AYJ57_23710.
* 5-Phosphoribosylamine <=> 5-Phospho-alpha-D-ribose 1-diphosphate. 5-Phosphoribosylamine + Diphosphate + L-Glutamate <=> L-Glutamine + 5-Phospho-alpha-D-ribose 1-diphosphate + H2O (R01072, EC 2.4.2.14). Catalysed by amidophosphoribosyltransferase: AYJ57_11940.
* L-Leucine <=> 4-Methyl-2-oxopentanoate. L-Leucine + 2-Oxoglutarate <=> 4-Methyl-2-oxopentanoate + L-Glutamate (R01090, EC 2.6.1.42). Catalysed by branched-chain amino acid aminotransferase: AYJ57_04750, AYJ57_07635, AYJ57_14530.
* Butanoyl-CoA <=> Crotonoyl-CoA. Butanoyl-CoA + FAD <=> FADH2 + Crotonoyl-CoA (R01175, EC 1.3.8.7). Catalysed by acyl-CoA dehydrogenase: AYJ57_19890.
* alpha-D-Glucose <=> beta-D-Glucose (R01602, EC 5.1.3.3). Catalysed by aldose 1-epimerase: AYJ57_16175.
* beta-D-Glucose <=> beta-D-Glucose 6-phosphate. ATP + beta-D-Glucose <=> ADP + beta-D-Glucose 6-phosphate (R01600, EC 2.7.1.2). Catalysed by glucokinase: AYJ57_00690.
* Apo-[acyl-carrier protein] <=> Acyl-carrier protein. CoA + Apo-[acyl-carrier protein] <=> Adenosine 3',5'-bisphosphate + Acyl-carrier protein (R01625, EC 2.7.8.7). Catalysed by holo-[acyl-carrier protein] synthase: AYJ57_08555.
* alpha-D-Glucose <=> alpha-D-Glucose 6-phosphate. ATP + alpha-D-Glucose <=> ADP + alpha-D-Glucose 6-phosphate (R01786, EC 2.7.1.2). Catalysed by glucokinase: AYJ57_00690.
* N-Acetylornithine <=> N-Acetyl-L-glutamate 5-semialdehyde. N-Acetylornithine + 2-Oxoglutarate <=> N-Acetyl-L-glutamate 5-semialdehyde + L-Glutamate (R02283, EC 2.6.1.11). Catalysed by acetylornithine/N-succinyldiaminopimelate aminotransferase: AYJ57_15465.
* Prunasin <=> Mandelonitrile. Prunasin + H2O <=> Mandelonitrile + D-Glucose (R02558, EC 3.2.1.21). Catalysed by beta-glucosidase: AYJ57_00695.
* Prunasin <=> Amygdalin. Prunasin + D-Glucose <=> Amygdalin + H2O (R02985, EC 3.2.1.21). Catalysed by beta-glucosidase: AYJ57_00695.
* (S)-3-Hydroxybutanoyl-CoA <=> Crotonoyl-CoA. (S)-3-Hydroxybutanoyl-CoA <=> Crotonoyl-CoA + H2O (R03026, EC 4.2.1.150). Catalysed by short-chain-enoyl-CoA hydratase: AYJ57_07835.
* (S)-2-Methylbutanoyl-CoA <=> 2-Methylbut-2-enoyl-CoA. (S)-2-Methylbutanoyl-CoA + Acceptor <=> 2-Methylbut-2-enoyl-CoA + Reduced acceptor (R03172, EC 1.3.8.7). Catalysed by acyl-CoA dehydrogenase: AYJ57_19890.
* (S,S)-Butane-2,3-diol <=> (S)-Acetoin. (S,S)-Butane-2,3-diol + NAD+ <=> (S)-Acetoin + NADH + H+ (R03707, EC 1.1.1.76). Catalysed by meso-butanediol dehydrogenase / (S,S)-butanediol dehydrogenase / diacetyl reductase: AYJ57_10695, AYJ57_20065.
* 5-Phosphoribosylamine <=> 5'-Phosphoribosylglycinamide. ATP + 5-Phosphoribosylamine + Glycine <=> ADP + Orthophosphate + 5'-Phosphoribosylglycinamide (R04144, EC 6.3.4.13). Catalysed by phosphoribosylamine---glycine ligase: AYJ57_11440.
* 5'-Phosphoribosylglycinamide <=> 5'-Phosphoribosyl-N-formylglycinamide. 10-Formyltetrahydrofolate + 5'-Phosphoribosylglycinamide <=> Tetrahydrofolate + 5'-Phosphoribosyl-N-formylglycinamide (R04325, EC 2.1.2.2). Catalysed by phosphoribosylglycinamide formyltransferase 1: AYJ57_00850.
* 5'-Phosphoribosyl-N-formylglycinamide <=> 2-(Formamido)-N1-(5'-phosphoribosyl)acetamidine. ATP + 5'-Phosphoribosyl-N-formylglycinamide + L-Glutamine + H2O <=> ADP + Orthophosphate + 2-(Formamido)-N1-(5'-phosphoribosyl)acetamidine + L-Glutamate (R04463, EC 6.3.5.3). Catalysed by phosphoribosylformylglycinamidine synthase subunit PurS: AYJ57_02190; phosphoribosylformylglycinamidine synthase subunit PurQ / glutaminase: AYJ57_02050; phosphoribosylformylglycinamidine synthase subunit PurL: AYJ57_02460.
* 2-(Formamido)-N1-(5'-phosphoribosyl)acetamidine <=> Aminoimidazole ribotide. ATP + 2-(Formamido)-N1-(5'-phosphoribosyl)acetamidine <=> ADP + Orthophosphate + Aminoimidazole ribotide (R04208, EC 6.3.3.1). Catalysed by phosphoribosylformylglycinamidine cyclo-ligase: AYJ57_00845.
* Aminoimidazole ribotide <=> 5-Carboxyamino-1-(5-phospho-D-ribosyl)imidazole. ATP + Aminoimidazole ribotide + HCO3- <=> ADP + Orthophosphate + 5-Carboxyamino-1-(5-phospho-D-ribosyl)imidazole (R07404, EC 6.3.4.18). Catalysed by 5-(carboxyamino)imidazole ribonucleotide synthase: AYJ57_06460.
* 5-Carboxyamino-1-(5-phospho-D-ribosyl)imidazole <=> 1-(5-Phospho-D-ribosyl)-5-amino-4-imidazolecarboxylate (R07405, EC 5.4.99.18). Catalysed by 5-(carboxyamino)imidazole ribonucleotide mutase: purE (AYJ57_06465).
* 1-(5-Phospho-D-ribosyl)-5-amino-4-imidazolecarboxylate <=> 1-(5'-Phosphoribosyl)-5-amino-4-(N-succinocarboxamide)-imidazole. ATP + 1-(5-Phospho-D-ribosyl)-5-amino-4-imidazolecarboxylate + L-Aspartate <=> ADP + Orthophosphate + 1-(5'-Phosphoribosyl)-5-amino-4-(N-succinocarboxamide)-imidazole (R04591, EC 6.3.2.6). Catalysed by phosphoribosylaminoimidazole-succinocarboxamide synthase: AYJ57_02195.
* 1-(5'-Phosphoribosyl)-5-amino-4-(N-succinocarboxamide)-imidazole <=> 1-(5'-Phosphoribosyl)-5-amino-4-imidazolecarboxamide. 1-(5'-Phosphoribosyl)-5-amino-4-(N-succinocarboxamide)-imidazole <=> Fumarate + 1-(5'-Phosphoribosyl)-5-amino-4-imidazolecarboxamide (R04559, EC 4.3.2.2). Catalysed by adenylosuccinate lyase: AYJ57_01520.
* 1-(5'-Phosphoribosyl)-5-amino-4-imidazolecarboxamide <=> 1-(5'-Phosphoribosyl)-5-formamido-4-imidazolecarboxamide. 10-Formyltetrahydrofolate + 1-(5'-Phosphoribosyl)-5-amino-4-imidazolecarboxamide <=> Tetrahydrofolate + 1-(5'-Phosphoribosyl)-5-formamido-4-imidazolecarboxamide (R04560, EC 2.1.2.3). Catalysed by phosphoribosylaminoimidazolecarboxamide formyltransferase / IMP cyclohydrolase: purH.
* 2-Octaprenyl-6-methoxy-1,4-benzoquinone <=> 2-Octaprenyl-3-methyl-6-methoxy-1,4-benzoquinone. 2-Octaprenyl-6-methoxy-1,4-benzoquinone + S-Adenosyl-L-methionine <=> 2-Octaprenyl-3-methyl-6-methoxy-1,4-benzoquinone + S-Adenosyl-L-homocysteine (R04990). Catalysed by demethylmenaquinone methyltransferase / 2-methoxy-6-polyprenyl-1,4-benzoquinol methylase: ubiE.
* 2-Octaprenyl-3-methyl-5-hydroxy-6-methoxy-1,4-benzoquinone <=> Ubiquinone-8. 2-Octaprenyl-3-methyl-5-hydroxy-6-methoxy-1,4-benzoquinone + S-Adenosyl-L-methionine <=> Ubiquinone-8 + S-Adenosyl-L-homocysteine (R05614, EC 2.1.1.64). Catalysed by 2-polyprenyl-6-hydroxyphenyl methylase / 3-demethylubiquinone-9 3-methyltransferase: AYJ57_07500.
* meso-2,3-Butanediol <=> (R)-Acetoin. meso-2,3-Butanediol + NAD+ <=> (R)-Acetoin + NADH + H+ (R10505, EC 1.1.1.-). Catalysed by meso-butanediol dehydrogenase / (S,S)-butanediol dehydrogenase / diacetyl reductase: AYJ57_10695, AYJ57_20065.
* UDP-glucose <=> D-Glucose 1-phosphate. UTP + D-Glucose 1-phosphate <=> Diphosphate + UDP-glucose (R00289, EC 2.7.7.9). Catalysed by UTP--glucose-1-phosphate uridylyltransferase: AYJ57_01105, AYJ57_09575.
* UDP-glucose <=> Amylose. UDP-glucose + Amylose <=> UDP + Amylose (R00292, EC 2.4.1.11). Catalysed by glycogen synthase: AYJ57_07180, AYJ57_10020.
* D-Fructose <=> D-Fructose 6-phosphate. ATP + D-Fructose <=> ADP + D-Fructose 6-phosphate (R00760, EC 2.7.1.4). Catalysed by fructokinase: AYJ57_06125.
* Sucrose <=> D-Fructose. Sucrose + H2O <=> D-Fructose + D-Glucose (R00801, EC 3.2.1.20). Catalysed by alpha-glucosidase: AYJ57_00720.
* Prephytoene diphosphate <=> all-trans-Phytoene + Diphosphate (R07270, EC 2.5.1.32). Catalysed by 15-cis-phytoene synthase: AYJ57_03080.
* Enzyme N6-(dihydrolipoyl)lysine + NAD+ <=> Enzyme N6-(lipoyl)lysine + NADH + H+ (R07618, EC 1.8.1.4). Catalysed by dihydrolipoyl dehydrogenase: AYJ57_03000, AYJ57_04615, AYJ57_22990.

Other genes on the map
* AYJ57_16775: pyruvate, phosphate dikinase [K01006; EC 2.7.9.1]
* AYJ57_13820: phosphate acyltransferase [K03621; EC 2.3.1.274]

The pathway described above: Biosynthesis of secondary metabolites - Salipiger sp. CCB-MM3
KEGG pathway yan01110

Modules complete in this genome
* Valine/isoleucine biosynthesis, pyruvate => valine / 2-oxobutanoate => isoleucine (M00019)
* Cysteine biosynthesis, serine => cysteine (M00021)
* Shikimate pathway, phosphoenolpyruvate + erythrose-4P => chorismate (M00022)
* Tryptophan biosynthesis, chorismate => tryptophan (M00023)
* C10-C20 isoprenoid biosynthesis, bacteria (M00364)
* Histidine biosynthesis, PRPP => histidine (M00026)
* C5 isoprenoid biosynthesis, non-mevalonate pathway (M00096)
* Trehalose biosynthesis, D-glucose-1P => trehalose (M00565)
* Leucine biosynthesis, 2-oxoisovalerate => 2-oxoisocaproate (M00432)

Related pathways
* Glycolysis / Gluconeogenesis; Citrate cycle (TCA cycle); Pentose phosphate pathway; Ascorbate and aldarate metabolism; Ubiquinone and other terpenoid-quinone biosynthesis; Arginine biosynthesis; Purine metabolism; Alanine, aspartate and glutamate metabolism; Glycine, serine and threonine metabolism; Monobactam biosynthesis; Cysteine and methionine metabolism; Valine, leucine and isoleucine degradation; Valine, leucine and isoleucine biosynthesis; Lysine biosynthesis; Carbapenem biosynthesis; Histidine metabolism; Tryptophan metabolism; Phenylalanine, tyrosine and tryptophan biosynthesis; Novobiocin biosynthesis; Phosphonate and phosphinate metabolism; Cyanoamino acid metabolism; Starch and sucrose metabolism; Streptomycin biosynthesis; Polyketide sugar unit biosynthesis; Glycerophospholipid metabolism; alpha-Linolenic acid metabolism; Glyoxylate and dicarboxylate metabolism; Butanoate metabolism; Riboflavin metabolism; Pantothenate and CoA biosynthesis; Porphyrin metabolism; Terpenoid backbone biosynthesis; Carotenoid biosynthesis; Biosynthesis of various plant secondary metabolites; Biosynthesis of siderophore group nonribosomal peptides
